AUG15_reduced_model_CF_ZeLa_P8_Bio145 (LewisLabUCSD/iCHO3K): PROTEIN MODIFICATION
Organism: an organism or community that the file does not name
3 reactions and 199 genes.

1. [Protein ADP-Ribosylarginine] Hydrolase
   h2o + protein-omega-n-(adenosine-5'-diphosphate-d-ribosyl)-l-arginine -> protein-l-arginine + adpribose c15h21n5o14p2  (cytosol)
   Genes: Adprh

2. Receptor Protein-Tyrosine Kinase
   atp c10h12n5o13p3 + protein-tyrosine -> adp c10h12n5o10p2 + protein tyrosine phosphate  (cytosol)
   Genes: Fgr or Matk or Dyrk4 or Btk or Fyn or Clk1 or Insrr or Musk or Map2k3 or Flt4 or Epha3 or Ros1 or Styk1 or Tnk2 or Ltk or Erbb3 or Map2k4 or Tie1 or Fgfr2 or Fgfr3 or Tesk2 or Epha8 or LOC100774072 or Map2k7 or Fgfr1 or Tyro3 or Jak2 or Abl1 or Ptk6 or Hck or Bmx or Flt1 or Csk or Dyrk1b or Tyk2 or Jak3 or Met or Ephb6 or Tesk1 or LOC100771767 or Frk or LOC100774485 or Ttk or Clk4 or Itk or Pdgfrb or LOC100767740 or Epha4 or Tek or Ptk2b or Flt3 or Map2k2 or Dyrk2 or Kdr or Ephb2 or Pdgfra or Epha7 or Tec or Blk or Map2k5 or Igf1r or Ntrk3 or Erbb2 or Lmtk3 or Epha2 or Abl2 or Dyrk3 or Epha5 or Egfr or Epha1 or Fer or Mertk or Ephb1 or Kit or Dyrk1a or Fgfr4 or Jak1 or Ddr2 or Mst1r or Lmtk2 or Syk or Ret or Axl or Spryd3 or Pbk or Ror2 or Ptk2 or Alk or Insr or Peak1 or Tnk1 or Clk2 or Erbb4 or Clk3 or Prag1 or Fes or Csf1r or Ephb3 or Lck or Epha10 or Ror1 or Ephb4 or Src or Ntrk1 or Ddr1 or Lyn

3. Protein-Tyrosine-Phosphate Phosphohydrolase
   h2o + protein tyrosine phosphate -> phosphate + protein-tyrosine  (cytosol)
   Genes: Mtmr3 or Ptprz1 or Ptpro or Cdkn3 or Ptprn2 or Dusp9 or Mtmr4 or Ptpn5 or Eya4 or Ptp4a2 or LOC100755361 or Dusp15 or Ssh2 or Dusp4 or Ptpre or Ptpn4 or LOC100757114 or Dusp18 or Dusp19 or Dusp2 or LOC100758361 or Ptpn20 or Dusp5 or Ptpn12 or Ptpn6 or Dusp22 or Cdc14b or Ubash3a or Ptprd or LOC100760949 or Ptpn1 or Dusp3 or Ptprg or Ptpn14 or Dusp26 or Ptprm or Ptprc or Ssh3 or LOC100762307 or Ptpn7 or Ptpn22 or Ptp4a1 or LOC100763249 or Dusp29 or Ptpmt1 or Pten or LOC100764354 or Dusp6 or Ptpn23 or Ptprr or Ptprh or Ptprb or Ptpn3 or Ptprj or Dusp7 or Cdc25b or Ptpn9 or LOC100766206 or Ptprf or Epm2a or Ptpru or Cdc25a or Dusp14 or Styxl2 or Dusp8 or LOC100768982 or Eya2 or Dusp1 or Ptpra or Pgp or Ptprs or Dusp11 or Ptpn11 or Dusp23 or Eya3 or Ptprt or Cdc14a or Eya1 or Ptp4a3 or Ssh1 or Ptpn18 or Cdc25c or Acp1 or Dusp10 or Ptprq or Dusp16 or Dusp12 or LOC103158664 or Ptpn2 or Ptpn21 or LOC113830718 or Dusp28